1206734.4 (emmamglass/ProbioticsAndWomensHealth): Vitamin B6 metabolism
Organism: Nocardia paucivorans NBRC 100373
13 reactions and 12 genes.
The model file names no subsystems; reactions are grouped by the subsystem or pathway that their identifiers have in BiGG, VMH, KEGG or MetaCyc, so a group may be only a fragment of its pathway.
Gene identifiers with a prefix, such as bur:Bcep18194_B2855, appear to be sequence matches in KEGG and can belong to other species.

- Pyridoxol + NADP ⇌ Pyridoxal + NADPH + H+ in the cytosol. PYRIDOXINE-4-DEHYDROGENASE-RXN (EC 1.1.1.65), encoded by bur:Bcep18194_B2855 or rru:Rru_A1059 or bur:Bcep18194_B1236 or sro:Sros_4507 or sco:SCO0429.
- ATP + Pyridoxal ⇌ ADP + Pyridoxal phosphate + H+ in the cytosol. Rxnbwi-11.D (EC 2.7.1.35), encoded by rsk:RSKD131_0231.
- 4-(Phosphonooxy)-threonine + NAD ⇌ 2-Amino-3-oxo-4-phosphonooxybutyrate + NADH + H+ in the cytosol. NAD-dependent threonine 4-phosphate dehydrogenase (EC 1.1.1.262), encoded by rhj:HZY79_12550.
- H+ + 2-Amino-3-oxo-4-phosphonooxybutyrate → 3-Amino-2-oxopropyl phosphate + CO2 in the cytosol. rxn05116, encoded by rhj:HZY79_12550.
- 4-(Phosphonooxy)-threonine + 2-Oxoglutarate ⇌ 2-Oxo-3-hydroxy-4-phosphobutanoate + L-Glutamate in the cytosol. O-Phospho-4-hydroxy-L-threonine:2-oxoglutarate aminotransferase (EC 2.6.1.52), encoded by ncy:NOCYR_0663.
- O2 + Pyridoxol → H2O2 + Pyridoxal in the cytosol. Pyridoxine:oxygen oxidoreductase (deaminating) (EC 1.1.3.12, 1.4.3.5), encoded by ncy:NOCYR_0666.
- PM + H2O + O2 → NH3 + H2O2 + Pyridoxal in the cytosol. Pyridoxamine:oxygen oxidoreductase (deaminating) (EC 1.4.3.5), encoded by ncy:NOCYR_0666.
- ATP + Pyridoxol ⇌ ADP + H+ + Pyridoxine phosphate in the cytosol. 2.7.1.35 (Plastidal) (EC 2.7.1.-), encoded by rsk:RSKD131_0231.
- Pyridoxine phosphate + O2 → Pyridoxal phosphate + H2O2 in the cytosol. 1.4.3.5 (Plastidal), encoded by ncy:NOCYR_0666.
- ATP + PM ⇌ ADP + H+ + Pyridoxamine phosphate in the cytosol. 2.7.1.35 (Plastidal), encoded by rsk:RSKD131_0231.
- Pyridoxamine phosphate + H2O + O2 → NH3 + Pyridoxal phosphate + H2O2 in the cytosol. 1.4.3.5 (Plastidal), encoded by ncy:NOCYR_0666.
- H2O + 4-(Phosphonooxy)-threonine → 4-Hydroxy-L-threonine + Phosphate in the cytosol. O-Phospho-4-hydroxy-L-threonine phospho-lyase (adding water) (EC 4.2.3.1), encoded by nad:NCTC11293_01935 or camp:CFT03427_1061.
- 4-Pyridoxolactone + H2O ⇌ 4-Pyridoxate + H+ in the cytosol. 4-Pyridoxolactone lactonohydrolase (EC 3.1.1.27), encoded by ldn:H9L06_08475.